Lipopolysaccharide biosynthesis in Escherichia coli KTE82
Subsystem of AGORA2 Escherichia coli KTE82, a genome-scale metabolic model of Escherichia coli KTE82, version 2.01. It holds 30 reactions and 33 genes.

1. 3-deoxy-D-manno-octulosonic-acid 8-phosphate synthease, reversible (KDOPSr), EC 2.5.1.55
   D-Arabinose 5-phosphate + H2O + Phosphoenolpyruvate <-> 3-Deoxy-D-manno-octulosonate 8-phosphate + phosphate  (cytosol)
   Genes: WGM_RS17920

2. 3-deoxy-manno-octulosonate-8-phosphatase (KDOPP), EC 3.1.3.45
   H2O + 3-Deoxy-D-manno-octulosonate 8-phosphate -> 3-Deoxy-D-manno-2-octulosonate + phosphate  (cytosol)
   Genes: WP_000030006.1 or WGM_RS07000

3. 3-deoxy-manno-octulosonate cytidylyltransferase (KDOCT2), EC 2.7.7.38
   CTP + 3-Deoxy-D-manno-2-octulosonate -> CMP-3-deoxy-D-manno-octulosonate + Diphosphate  (cytosol)
   Genes: (WGM_RS13425 or WP_000030761.1 or WP_000011612.1 or WGM_RS19270) or (WP_000922446.1 or WGM_RS17140 or WGM_RS23655)

4. 3-deoxy-D-manno-octulosonic acid transferase (CDOSKT), EC 2.4.99.13
   CMP-3-deoxy-D-manno-octulosonate + KDO-lipid IV(A) <-> CMP + H+ + KDO(2)-lipid IV(A)  (cytosol)

5. Endotoxin Synthesis (lauroyl transferase) (EDTXS1), EC 2.3.1.-
   Dodecanoyl-ACP (n-C12:0ACP) + KDO(2)-lipid IV(A) -> acyl carrier protein + KDO(2)-lipid IV(A) with laurate  (cytosol)
   Genes: WGM_RS10960 or WGM_RS14415 or WGM_RS18715

6. Endotoxin Synthesis (myristoyl transferase) (EDTXS2), EC 2.3.1.-
   KDO(2)-lipid IV(A) with laurate + Myristoyl-ACP (n-C14:0ACP) -> acyl carrier protein + KDO(2)-lipid (A)  (cytosol)

7. heptosyltransferase I (LPS core synthesis) (HEPT1), EC 2.4.1.-
   ADP-L-glycero-D-manno-heptose + KDO(2)-lipid (A) -> ADP + H+ + heptosyl-kdo2-lipidA  (cytosol)
   Genes: WGM_RS04765

8. heptosyltransferase II (LPS core synthesis) (HEPT2), EC 2.4.1.-
   ADP-L-glycero-D-manno-heptose + heptosyl-kdo2-lipidA -> ADP + H+ + heptosyl-heptosyl-kdo2-lipidA  (cytosol)
   Genes: WGM_RS04770

9. LPS heptose kinase I (LPS core synthesis) (HEPK1), EC 2.7.1.166
   ATP + heptosyl-heptosyl-kdo2-lipidA -> ADP + H+ + phospho-heptosyl-heptosyl-kdo2-lipidA  (cytosol)
   Genes: WGM_RS04735

10. heptosyltransferase III (LPS core synthesis) (HEPT3), EC 2.4.1.-
   ADP-L-glycero-D-manno-heptose + phospho-heptosyl-heptosyl-kdo2-lipidA -> ADP + H+ + heptosyl-phospho-heptosyl-heptosyl-kdo2-lipidA  (cytosol)
   Genes: WGM_RS04725

11. LPS heptose kinase II (LPS core synthesis) (HEPK2), EC 2.7.1.167
   ATP + heptosyl-phospho-heptosyl-heptosyl-kdo2-lipidA -> ADP + H+ + phospho-heptosyl-phospho-heptosyl-heptosyl-kdo2-lipidA  (cytosol)
   Genes: WGM_RS04745

12. 3-deoxy-D-manno-octulosonic acid transferase III (LPS core biosynthesis) (MOAT3C), EC 2.4.99.12
   CMP-3-deoxy-D-manno-octulosonate + phospho-heptosyl-phospho-heptosyl-heptosyl-kdo2-lipidA -> CMP + H+ + kdo-phospho-heptosyl-phospho-heptosyl-heptosyl-kdo2-lipidA  (cytosol)

13. rhamnosyltransferase I (LPS core biosynthesis) (RHAT1), EC 2.4.1.-
   dTDP-L-rhamnose + kdo-phospho-heptosyl-phospho-heptosyl-heptosyl-kdo2-lipidA -> dTDP + H+ + inner core oligosaccharide lipid A (E coli)  (cytosol)

14. glucosyltransferase I (LPS core synthesis) (GLCTR1), EC 2.4.1.-
   inner core oligosaccharide lipid A (E coli) + UDPglucose -> glucosyl-inner core oligosaccharide lipid A + H+ + UDP  (cytosol)
   Genes: WGM_RS04730

15. galactosyltransferase I (LPS core synthesis) (GALT1), EC 2.4.1.-
   glucosyl-inner core oligosaccharide lipid A + UDPglucose -> galactosyl-glucosyl-inner core oligosaccharide lipid A + H+ + UDP  (cytosol)

16. glucosyltransferase II (LPS core synthesis) (GLCTR2), EC 2.4.1.-
   galactosyl-glucosyl-inner core oligosaccharide lipid A + UDPglucose -> glucosyl-galactosyl-glucosyl-inner core oligosaccharide lipid A + H+ + UDP  (cytosol)
   Genes: WGM_RS04740

17. glucosyltransferase III (LPS core synthesis) (GLCTR3), EC 2.4.1.-
   glucosyl-galactosyl-glucosyl-inner core oligosaccharide lipid A + UDPglucose -> glucosyl-glucosyl-galactosyl-glucosyl-inner core oligosaccharide lipid A + H+ + UDP  (cytosol)

18. heptosyltransferase IV (LPS core synthesis) (HEPT4), EC 2.4.1.56
   ADP-L-glycero-D-manno-heptose + glucosyl-glucosyl-galactosyl-glucosyl-inner core oligosaccharide lipid A -> ADP + core oligosaccharide lipid A + H+  (cytosol)
   Genes: WGM_RS04755

19. 3-deoxy-D-manno-octulosonic acid transferase (MOAT), EC 2.4.99.12
   CMP-3-deoxy-D-manno-octulosonate + 2,3,23-Tetrakis(beta-hydroxymyristoyl)-D-glucosaminyl-1,6-beta-D-glucosamine 1,4-bisphosphate -> CMP + H+ + KDO-lipid IV(A)  (cytosol)

20. sedoheptulose 7-phosphate isomerase (reversible) (S7PIr), EC 5.3.1.-
   Sedoheptulose 7-phosphate <-> D-Glycero-D-manno-heptose 7-phosphate  (cytosol)

21. D-glycero-D-manno-heptose 7-phosphate kinase (GMHEPK), EC 2.7.1.167, 2.7.7.70
   ATP + D-Glycero-D-manno-heptose 7-phosphate -> ADP + D-Glycero-D-manno-heptose 1,7-bisphosphate + H+  (cytosol)

22. D-glycero-D-manno-heptose 1,7-bisphosphate phosphatase (GMHEPPA), EC 3.1.3.82, 3.1.3.83
   D-Glycero-D-manno-heptose 1,7-bisphosphate + H2O -> D-Glycero-D-manno-heptose 1-phosphate + phosphate  (cytosol)
   Genes: WGM_RS23525 or WP_001309561.1

23. D-glycero-D-manno-hepose 1-phosphate adenyltransferase (GMHEPAT), EC 2.7.1.167, 2.7.7.70
   ATP + D-Glycero-D-manno-heptose 1-phosphate + H+ -> ADP-D-glycero-D-manno-heptose + Diphosphate  (cytosol)

24. ADP-D-glycero-D-manno-heptose epimerase (AGMHE), EC 5.1.3.20
   ADP-D-glycero-D-manno-heptose -> ADP-L-glycero-D-manno-heptose  (cytosol)
   Genes: WGM_RS04775 or WP_001309184.1

25. dTDP-4-dehydrorhamnose reductase, reversible (TDPDRRr), EC 1.1.1.133
   dTDP-4-dehydro-6-deoxy-L-mannose(2-) + H+ + NADPH <-> dTDP-L-rhamnose + NADP+  (cytosol)

26. UDP-3-O-acetylglucosamine deacetylase (UHGADA), EC 3.5.1.108
   H2O + UDP-3-O-(3-hydroxytetradecanoyl)-N-acetylglucosamine -> Acetate + UDP-3-O-(3-hydroxytetradecanoyl)-D-glucosamine  (cytosol)
   Genes: WP_000595482.1 or WGM_RS24030

27. UDP-3-O-(3-hydroxymyristoyl)glucosamine acyltransferase (U23GAAT), EC 2.3.1.191
   (R)-3-Hydroxytetradecanoyl-[acyl-carrier protein] + UDP-3-O-(3-hydroxytetradecanoyl)-D-glucosamine -> acyl carrier protein + H+ + UDP-2,3-bis(3-hydroxytetradecanoyl)glucosamine  (cytosol)
   Genes: WGM_RS23635

28. Lipid A disaccaride synthase (LPADSS), EC 2.4.1.182
   2,3-Bis(3-hydroxytetradecanoyl)-beta-D-glucosaminyl 1-phosphate + UDP-2,3-bis(3-hydroxytetradecanoyl)glucosamine -> H+ + Lipid A Disaccharide + UDP  (cytosol)
   Genes: WP_000139685.1 or WGM_RS23620

29. Tetraacyldisaccharide 4kinase (TDSK), EC 2.7.1.130
   ATP + Lipid A Disaccharide -> ADP + H+ + 2,3,23-Tetrakis(beta-hydroxymyristoyl)-D-glucosaminyl-1,6-beta-D-glucosamine 1,4-bisphosphate  (cytosol)
   Genes: WP_000570555.1 or WGM_RS19285

30. UDP-sugar hydrolase (USHD), EC 3.6.1.45
   H2O + UDP-2,3-bis(3-hydroxytetradecanoyl)glucosamine -> 2 H+ + 2,3-Bis(3-hydroxytetradecanoyl)-beta-D-glucosaminyl 1-phosphate + UMP  (cytosol)
   Genes: WGM_RS21600

Genes: WGM_RS04775, WP_001309184.1, WGM_RS10960, WGM_RS14415, WGM_RS18715, WGM_RS04730, WGM_RS04740, WGM_RS23525, WP_001309561.1, WGM_RS04735, WGM_RS04745, WGM_RS04765, WGM_RS04770, WGM_RS04725, WGM_RS04755, WGM_RS13425, WP_000030761.1, WP_000011612.1, WGM_RS19270, WP_000922446.1, WGM_RS17140, WGM_RS23655, WP_000030006.1, WGM_RS07000, WGM_RS17920, WP_000139685.1, WGM_RS23620, WP_000570555.1, WGM_RS19285, WGM_RS23635, WP_000595482.1, WGM_RS24030, WGM_RS21600